Latilactobacillus_curvatus_ELA204096__testmultiplegenomes.RAST.fbamodel (TheMEMOLab/SalmonMicrobialGenomeAtlas_SMGA): Exchange and demand reactions
Organism: Latilactobacillus curvatus
104 reactions.

Boundary reactions, extracellular_0, both ways: L-methionine R-oxide; Pb; H+; Putrescine; Salicin; Cd2+; GLUM; D-Fructose; Cu2+; D-Mannitol; GLCN; L-Arginine; Ornithine; Maltose; K+; Glycerol; Phosphate; L-Methionine; Choline sulfate; Zn2+; Choline; D-Glucose; Sucrose; Dulcose; Spermidine; Carnitine; D-Methionine; L-Aspartate; N-Acetyl-D-glucosamine; Butyro-betaine; Gly-Cys; Ursin; XAN; Allantoin; Riboflavin; L-Arabinose; Sorbitol; Cytosine; Mg; D-Mannose; Thiamin; L-Lysine; BET; fe3; Mn2+; Co2+; ARSENOBETAINE; L-Methionine S-oxide; Hg2+; TRHL; L-Glutamate; D-Ribose; crotonobetaine; BIOT; O2; Uracil; L-Glutamine; Methanol; CELB; N-Acetylmuramate; Cl-; Enterobactin; Fe-enterochlin; CO2; Methane; Na+; H2; H2O; L-Tyrosine; Glycine; L-Tryptophan; Niacin; L-Histidine; L-Isoleucine; Heme; PAN; L-Serine; L-Threonine; L-Alanine; L-Proline; L-Phenylalanine; Cbl; L-Leucine; L-Asparagine; Pyridoxal; Folate; L-Cysteine; S-Adenosyl-L-methionine; L-Valine; Acetate; D-Arabinose; meso-2,6-Diaminopimelate; Adenosine; Sulfate; Ca2+; Chorismate; 5-Aminolevulinate; S-Ribosylhomocysteine; ddca; 1,2-Diacyl-sn-glycerol dioctadecanoyl; Pimelate; Myristic acid; 4-Hydroxybenzoate.

Boundary reactions, cytosol_0, both ways: Biomass.